One subsystem of EMBL GEMs Streptococcus cristatus AS 1 3089, a genome-scale metabolic model of Streptococcus cristatus AS 1 3089: 5 reactions and 4 genes.
The model file names no subsystems; reactions are grouped by the subsystem or pathway that their identifiers have in BiGG, VMH, KEGG or MetaCyc, so a group may be only a fragment of its pathway.

1. Nicotinate-mononucleotide adenylyltransferase, EC 6.3.5.1
   ATP + Deamino-NAD+ + L-Glutamine + H2O -> AMP + L-Glutamate + H+ + NAD+ + Diphosphate  (cytosol)
   Genes: WP_015606069.1

2. Nicotinamide ribonucleotide phosphohydrolase, EC 3.1.3.5
   H2O + NMN -> Phosphate + N Ribosylnicotinamide C11H15N2O5  (cytosol)
   Genes: WP_015604616.1

3. Purine nucleoside phosphorylase, EC 2.4.2.1
   Phosphate + N Ribosylnicotinamide C11H15N2O5 <-> H+ + Nicotinamide + Alpha-D-Ribose 1-phosphate  (cytosol)
   Genes: WP_015604592.1 or WP_015604594.1

4. Nicotinate D-ribonucleotide synthase (ATP), EC 2.7.1.173
   ATP + Nicotinate D-ribonucleoside -> ADP + H+ + Nicotinate D-ribonucleotide  (cytosol)
   Genes: WP_015604616.1

5. 5'-nucleotidase, EC 3.1.3.5
   H2O + Nicotinate D-ribonucleotide -> Phosphate + Nicotinate D-ribonucleoside  (cytosol)

Genes: WP_015606069.1, WP_015604616.1, WP_015604592.1, WP_015604594.1

Subsystem: NAD Metabolism